One subsystem of Microbacterium_sp__Leaf347_SEED_model (roschlec/phdproject), a genome-scale metabolic model of Microbacterium sp. Leaf347: 18 reactions and 14 genes.
The model file names no subsystems; reactions are grouped by the subsystem or pathway that their identifiers have in BiGG, VMH, KEGG or MetaCyc, so a group may be only a fragment of its pathway.

- NAD + (S)-3-Hydroxyhexadecanoyl-CoA <-> NADH + H+ + 3-Oxopalmitoyl-CoA in the cytosol_0. (S)-3-Hydroxyhexadecanoyl-CoA:NAD+ oxidoreductase (EC 1.1.1.211, 1.1.1.35), encoded by (unknown gene and (fig|1736347.4.peg.2360 or fig|1736347.4.peg.161 or fig|1736347.4.peg.2240)) or (fig|1736347.4.peg.2240 or fig|1736347.4.peg.161 or fig|1736347.4.peg.2360).
- Acetyl-CoA + Myristoyl-CoA <-> CoA + 3-Oxopalmitoyl-CoA in the cytosol_0. myristoyl-CoA:acetylCoA C-myristoyltransferase (EC 2.3.1.155, 2.3.1.16), encoded by fig|1736347.4.peg.780 or fig|1736347.4.peg.2221 or fig|1736347.4.peg.160 or fig|1736347.4.peg.353 or fig|1736347.4.peg.2451 or fig|1736347.4.peg.1869.
- Acetyl-CoA + Hexanoyl-CoA <-> CoA + 3-Oxooctanoyl-CoA in the cytosol_0. Hexanoyl-CoA:acetyl-CoA C-acyltransferase (EC 2.3.1.16), encoded by fig|1736347.4.peg.780 or fig|1736347.4.peg.160 or fig|1736347.4.peg.2221 or fig|1736347.4.peg.2451 or fig|1736347.4.peg.1869 or fig|1736347.4.peg.353.
- NAD + (S)-Hydroxyoctanoyl-CoA <-> NADH + H+ + 3-Oxooctanoyl-CoA in the cytosol_0. (S)-Hydroxyoctanoyl-CoA:NAD+ oxidoreductase (EC 1.1.1.211, 1.1.1.35), encoded by ((fig|1736347.4.peg.2240 or fig|1736347.4.peg.2360 or fig|1736347.4.peg.161) and unknown gene) or (fig|1736347.4.peg.2360 or fig|1736347.4.peg.161 or fig|1736347.4.peg.2240).
- (S)-Hydroxydecanoyl-CoA <-> H2O + (2E)-Decenoyl-CoA in the cytosol_0. (S)-Hydroxydecanoyl-CoA hydro-lyase (EC 4.2.1.17, 4.2.1.74), encoded by fig|1736347.4.peg.2358 or fig|1736347.4.peg.1694 or fig|1736347.4.peg.350 or fig|1736347.4.peg.2239 or fig|1736347.4.peg.161 or fig|1736347.4.peg.2215.
- (S)-3-Hydroxydodecanoyl-CoA <-> H2O + (2E)-Dodecenoyl-CoA in the cytosol_0. (S)-3-Hydroxydodecanoyl-CoA hydro-lyase (EC 4.2.1.17, 4.2.1.74), encoded by fig|1736347.4.peg.2358 or fig|1736347.4.peg.1694 or fig|1736347.4.peg.350 or fig|1736347.4.peg.161 or fig|1736347.4.peg.2215 or fig|1736347.4.peg.2239.
- NAD + (S)-3-Hydroxytetradecanoyl-CoA <-> NADH + H+ + 3-Oxotetradecanoyl-CoA in the cytosol_0. (S)-3-Hydroxytetradecanoyl-CoA:NAD+ oxidoreductase (EC 1.1.1.211, 1.1.1.35), encoded by (unknown gene and (fig|1736347.4.peg.161 or fig|1736347.4.peg.2360 or fig|1736347.4.peg.2240)) or (fig|1736347.4.peg.161 or fig|1736347.4.peg.2360 or fig|1736347.4.peg.2240).
- Acetyl-CoA + Lauroyl-CoA <-> CoA + 3-Oxotetradecanoyl-CoA in the cytosol_0. Lauroyl-CoA:acetyl-CoA C-acyltransferase (EC 2.3.1.16), encoded by fig|1736347.4.peg.780 or fig|1736347.4.peg.160 or fig|1736347.4.peg.2221 or fig|1736347.4.peg.2451 or fig|1736347.4.peg.1869 or fig|1736347.4.peg.353.
- (S)-3-Hydroxyhexadecanoyl-CoA <-> H2O + (2E)-Hexadecenoyl-CoA in the cytosol_0. (S)-3-Hydroxyhexadecanoyl-CoA hydro-lyase (EC 4.2.1.17, 4.2.1.74), encoded by fig|1736347.4.peg.2239 or fig|1736347.4.peg.2215 or fig|1736347.4.peg.161 or fig|1736347.4.peg.350 or fig|1736347.4.peg.2358 or fig|1736347.4.peg.1694.
- NAD + (S)-Hydroxydecanoyl-CoA <-> NADH + H+ + 3-Oxodecanoyl-CoA in the cytosol_0. (S)-Hydroxydecanoyl-CoA:NAD+ oxidoreductase (EC 1.1.1.211, 1.1.1.35), encoded by ((fig|1736347.4.peg.2360 or fig|1736347.4.peg.161 or fig|1736347.4.peg.2240) and unknown gene) or (fig|1736347.4.peg.161 or fig|1736347.4.peg.2360 or fig|1736347.4.peg.2240).
- Acetyl-CoA + Octanoyl-CoA <-> CoA + 3-Oxodecanoyl-CoA in the cytosol_0. Octanoyl-CoA:acetyl-CoA C-acyltransferase (EC 2.3.1.16), encoded by fig|1736347.4.peg.2451 or fig|1736347.4.peg.1869 or fig|1736347.4.peg.353 or fig|1736347.4.peg.160 or fig|1736347.4.peg.2221 or fig|1736347.4.peg.780.
- (S)-Hydroxyoctanoyl-CoA <-> H2O + (2E)-Octenoyl-CoA in the cytosol_0. (S)-Hydroxyoctanoyl-CoA hydro-lyase (EC 4.2.1.17, 4.2.1.74), encoded by fig|1736347.4.peg.1694 or fig|1736347.4.peg.2358 or fig|1736347.4.peg.350 or fig|1736347.4.peg.2215 or fig|1736347.4.peg.161 or fig|1736347.4.peg.2239.
- Acetyl-CoA + Decanoyl-CoA <-> CoA + 3-Oxododecanoyl-CoA in the cytosol_0. Decanoyl-CoA:acetyl-CoA C-acyltransferase (EC 2.3.1.16), encoded by fig|1736347.4.peg.780 or fig|1736347.4.peg.160 or fig|1736347.4.peg.2221 or fig|1736347.4.peg.353 or fig|1736347.4.peg.2451 or fig|1736347.4.peg.1869.
- NAD + (S)-3-Hydroxydodecanoyl-CoA <-> NADH + H+ + 3-Oxododecanoyl-CoA in the cytosol_0. (S)-3-Hydroxydodecanoyl-CoA:NAD+ oxidoreductase (EC 1.1.1.211, 1.1.1.35), encoded by (unknown gene and (fig|1736347.4.peg.2240 or fig|1736347.4.peg.161 or fig|1736347.4.peg.2360)) or (fig|1736347.4.peg.2360 or fig|1736347.4.peg.161 or fig|1736347.4.peg.2240).
- NAD + (S)-3-Hydroxyacyl-CoA <-> NADH + H+ + 3-Oxoacyl-CoA in the cytosol_0. (3S)-3-Hydroxyacyl-CoA:NAD+ oxidoreductase (EC 1.1.1.-, 1.1.1.211, 1.1.1.35), encoded by fig|1736347.4.peg.2360 or fig|1736347.4.peg.161 or fig|1736347.4.peg.2240.
- NAD + (S)-Hydroxyhexanoyl-CoA <-> NADH + H+ + 3-Oxohexanoyl-CoA in the cytosol_0. (S)-Hydroxyhexanoyl-CoA:NAD+ oxidoreductase (EC 1.1.1.211, 1.1.1.35), encoded by (unknown gene and (fig|1736347.4.peg.2240 or fig|1736347.4.peg.2360 or fig|1736347.4.peg.161)) or (fig|1736347.4.peg.2240 or fig|1736347.4.peg.161 or fig|1736347.4.peg.2360).
- Acetyl-CoA + Butyryl-CoA <-> CoA + 3-Oxohexanoyl-CoA in the cytosol_0. butanoyl CoA acetyl CoA C butanoyltransferase (EC 2.3.1.16, 2.3.1.9), encoded by (fig|1736347.4.peg.353 or fig|1736347.4.peg.2451 or fig|1736347.4.peg.1869 or fig|1736347.4.peg.160 or fig|1736347.4.peg.2221 or fig|1736347.4.peg.780) or (fig|1736347.4.peg.1869 or fig|1736347.4.peg.2451 or fig|1736347.4.peg.353 or fig|1736347.4.peg.2221 or fig|1736347.4.peg.780).
- (S)-3-Hydroxytetradecanoyl-CoA <-> H2O + (2E)-Tetradecenoyl-CoA in the cytosol_0. (S)-3-Hydroxytetradecanoyl-CoA hydro-lyase (EC 4.2.1.17, 4.2.1.74), encoded by fig|1736347.4.peg.350 or fig|1736347.4.peg.1694 or fig|1736347.4.peg.2358 or fig|1736347.4.peg.161 or fig|1736347.4.peg.2215 or fig|1736347.4.peg.2239.

Subsystem: Fatty acid elongation